Novobiocin biosynthesis in Kytococcus sedentarius (strain ATCC 14392 / DSM 20547 / CCM 314 / 541)
Subsystem of Path2Models BMID000000140788, a genome-scale metabolic model of Kytococcus sedentarius (strain ATCC 14392 / DSM 20547 / CCM 314 / 541). It holds 2 reactions and 3 genes.
The model assigns no subsystems; reactions are grouped by the KEGG pathway of their KEGG reaction, so a group may be only a fragment of its pathway. Arrows are two-way because the pipeline did not curate directions.

1. L-tyrosine:2-oxoglutarate aminotransferase (MNXR32524_i), EC 2.6.1.1, 2.6.1.5, 2.6.1.57, 2.6.1.9
   2-oxoglutarate + L-tyrosine zwitterion ⇌ 3-(4-hydroxyphenyl)pyruvate + L-glutamate  (intracellular)
   Genes: Ksed_02340 or Ksed_09680

2. Prephenate:NAD+ oxidoreductase(decarboxylating) (MNXR4402_i), EC 1.3.1.12, 1.3.1.43, 1.3.1.52
   prephenate + NAD(+) ⇌ NADH(2-) + CO(2) + 3-(4-hydroxyphenyl)pyruvate  (intracellular)
   Genes: Ksed_23140

Genes: Ksed_02340, Ksed_09680, Ksed_23140